One subsystem of Path2Models BMID000000141899, a genome-scale metabolic model of Clostridium sp. (strain SY8519): 11 reactions and 15 genes.
The model assigns no subsystems; reactions are grouped by the KEGG pathway of their KEGG reaction, so a group may be only a fragment of its pathway. Arrows are two-way because the pipeline did not curate directions.

- 2 H(+) + 3 H2O + 3 NADP(+) + hydrogen selenide ⇌ 5 H(+) + selenous acid + 3 NADPH in the intracellular. Hydrogen selenide:NADP+ oxidoreductase (EC 1.8.1.2, 1.8.1.9), encoded by CXIVA_12000 or CXIVA_15240.
- selenic acid + AH2 ⇌ selenous acid + H2O + an oxidized electron acceptor in the intracellular. selenite:reduced acceptor oxidoreductase (EC 1.97.1.9), encoded by CXIVA_03990.
- H(+) + L-alanine zwitterion + an oxidized electron acceptor + hydrogen selenide ⇌ AH2 + L-selenocysteine zwitterion in the intracellular. L-selenocysteine selenide-lyase (L-alanine-forming) (EC 4.4.1.16), encoded by CXIVA_04390 or MetaCyc_GHDR_461_MONOMER.
- H2O + ATP + hydrogen selenide ⇌ H(+) + selenophosphate + AMP + phosphate in the intracellular. ATP:selenide, water phosphotransferase (EC 2.7.9.3), encoded by CXIVA_04070 or MetaCyc_GHDR_429_MONOMER.
- H(+) + phosphate + L-selenocysteinyl-tRNA(Sec) ⇌ selenophosphate + L-seryl-tRNA(Sec) in the intracellular. selenophosphate:L-seryl-tRNASec selenium transferase (EC 2.9.1.1), no gene assigned.
- 2 H(+) + selenic acid + ATP ⇌ 2 H(+) + diphosphate(3-) + adenosine 5'-phosphoselenate in the intracellular. ATP:selenate adenylyltransferase (EC 2.7.7.4), encoded by CXIVA_02080 or CXIVA_15150 or CXIVA_17640.
- diphosphate(3-) + AMP + Sem-tRNA(Met) ⇌ L-selenomethionine + ATP + tRNA(Met) in the intracellular. Selenomethionine:tRNAMet ligase (AMP-forming) (EC 6.1.1.10), encoded by CXIVA_10850.
- 5 H(+) + L-selenomethionine + tetrahydropteroyltri-L-glutamate(4-) ⇌ 5 H(+) + selenohomocysteine + 5-methyltetrahydropteroyltri-L-glutamate(4-) in the intracellular. 5-methyltetrahydropteroyltri-L-glutamate:L-selenohomocysteine Se-methyltransferase (EC 2.1.1.13, 2.1.1.14), encoded by CXIVA_15370 or CXIVA_22570.
- 2 H(+) + NH4(+) + pyruvate + selenohomocysteine ⇌ 2 H(+) + L-selenocystathionine + H2O in the intracellular. Selenocystathionine L-homocysteine-lyase (deaminating) (EC 4.4.1.8), encoded by CXIVA_08540 or MetaCyc_GHDR_2289_MONOMER.
- H2O + Se-methyl-L-selenocysteine zwitterion ⇌ NH4(+) + pyruvate + methylselenol in the intracellular. Se-methyl-L-selenocysteine methaneselenol-lyase (deaminating; pyruvate-forming) (EC 4.4.1.16), encoded by CXIVA_04390.
- 2 H2O + 2 NADP(+) + methylselenol ⇌ 2 H(+) + Methylselenic acid + 2 NADPH in the intracellular. methaneselenol:NADP+ oxidoreductase (EC 1.8.1.9), encoded by CXIVA_12000 or CXIVA_15240.

Genes: CXIVA_12000, CXIVA_15240, CXIVA_04070, MetaCyc_GHDR_429_MONOMER, CXIVA_10850, CXIVA_03990, CXIVA_04390, MetaCyc_GHDR_461_MONOMER, CXIVA_02080, CXIVA_15150, CXIVA_17640, CXIVA_08540, MetaCyc_GHDR_2289_MONOMER, CXIVA_15370, CXIVA_22570

Subsystem: Selenocompound metabolism